OptFlux repository model iAF692: Tetrahydramethanopterin Biosynthesis
Organism: an organism that the file does not name
14 reactions.
The model file names no subsystems; reactions are grouped by the subsystem or pathway that their identifiers have in BiGG, VMH, KEGG or MetaCyc, so a group may be only a fragment of its pathway.

1. GTP cyclohydrolase III
   GTP + 2 H2O → Formate + H+ + triaminopyrimidine triphosphate  (cytosol)

2. triaminopyrimidine triphosphate phosphomutase
   triaminopyrimidine triphosphate → 7 8-dihydronepterin 2 :3 -cyclicphosphate + H2O + Diphosphate  (cytosol)

3. 7 8-dihydronepterin 2 :3 -cyclicphosphate hydrolase
   7 8-dihydronepterin 2 :3 -cyclicphosphate + H2O → Dihydroneopterin monophosphate + H+  (cytosol)

4. beta-ribofuranosylaminobenzene 5 -phosphate synthase
   4-Aminobenzoate + H+ + 5-Phospho-alpha-D-ribose 1-diphosphate → 4- B-D-ribofuranosyl aminobenzene 5 -phosphate + CO2 + Diphosphate  (cytosol)

5. 7 8 dihydropteroate synthase methanopterin
   6-hydroxymethyl-dihydropterin pyrophosphate + 4- B-D-ribofuranosyl aminobenzene 5 -phosphate → 7 8-dihydropterin-6-ylmethyl-4- B-D-ribofuranosyl aminobenzene 5 -phosphate + Diphosphate  (cytosol)

6. tetrahydromethanopterin synthesis reaction 9
   7 8-dihydropterin-6-ylmethyl-4- B-D-ribofuranosyl aminobenzene 5 -phosphate + coenzyme ferredoxin 420-2 reduced → 7 8-dihydropterin-6-ylmethyl-1- 4-aminophenyl -1-deoxy-D-ribitol 5 -phosphate + coenzyme ferredoxin 420-2 oxidized  (cytosol)

7. tetrahydromethanopterin synthesis reaction 10
   7 8-dihydropterin-6-ylmethyl-1- 4-aminophenyl -1-deoxy-D-ribitol 5 -phosphate + H2O → 7 8-dihydropterin-6-ylmethyl-1- 4-aminophenyl -1-deoxy-D-ribitol + Phosphate  (cytosol)

8. tetrahydromethanopterin synthesis reaction 11
   7 8-dihydropterin-6-ylmethyl-1- 4-aminophenyl -1-deoxy-D-ribitol + 5-Phospho-alpha-D-ribose 1-diphosphate → 7 8-dihydropterin-6-ylmethyl-1- 4-aminophenyl -1-deoxy-5- 1-A-D-ribofuranosyl 5 -phosphate -D-ribitol + Diphosphate  (cytosol)

9. tetrahydromethanopterin synthesis reaction 12
   ATP + 7 8-dihydropterin-6-ylmethyl-1- 4-aminophenyl -1-deoxy-5- 1-A-D-ribofuranosyl 5 -phosphate -D-ribitol → ADP + 7 8-dihydropterin-6-ylmethyl-1- 4-aminophenyl -1-deoxy-5- 1-A-D-ribofuranosyl 5 -diphosphate -D-ribitol  (cytosol)

10. tetrahydromethanopterin synthesis reaction 13
   ATP + 7 8-dihydropterin-6-ylmethyl-1- 4-aminophenyl -1-deoxy-5- 1-A-D-ribofuranosyl 5 -diphosphate -D-ribitol → ADP + 7 8-dihydropterin-6-ylmethyl-1- 4-aminophenyl -1-deoxy-5- 1-A-D-ribofuranosyl 5 -triphosphate -D-ribitol  (cytosol)

11. tetrahydromethanopterin synthesis reaction 14
   S -2-Hydroxyglutarate + 7 8-dihydropterin-6-ylmethyl-1- 4-aminophenyl -1-deoxy-5- 1-A-D-ribofuranosyl 5 -triphosphate -D-ribitol → didemethylated 7 8-dihydromethanopterin + Diphosphate  (cytosol)

12. tetrahydromethanopterin synthesis reaction 15
   S-Adenosyl-L-methionine + didemethylated 7 8-dihydromethanopterin → S-Adenosyl-L-homocysteine + H+ + monomethylated 7 8-dihydromethanoterin  (cytosol)

13. tetrahydromethanopterin synthesis reaction 16
   S-Adenosyl-L-methionine + monomethylated 7 8-dihydromethanoterin → S-Adenosyl-L-homocysteine + H+ + 7 8-dihydromethanopterin  (cytosol)

14. dihydromethanoterin reductase
   coenzyme ferredoxin 420-2 reduced + 7 8-dihydromethanopterin → coenzyme ferredoxin 420-2 oxidized + 5 6 7 8-tetrahydromethanopterin  (cytosol)